Peptidoglycan biosynthesis - Staphylococcus aureus subsp. aureus Mu3 (MRSA/hetero-VISA)
KEGG pathway saw00550
Organism: Staphylococcus aureus subsp. aureus Mu3 (MRSA/hetero-VISA) (Prokaryotes > Bacteria > Bacilli > Staphylococcus)
The steps and any description are KEGG's general ones. This genome's genes are matched to them by orthology.
Class: Metabolism > Glycan biosynthesis and metabolism

## Reactions
- UDP-N-acetyl-alpha-D-glucosamine => UDP-N-acetyl-3-(1-carboxyvinyl)-D-glucosamine. Phosphoenolpyruvate + UDP-N-acetyl-alpha-D-glucosamine <=> UDP-N-acetyl-3-(1-carboxyvinyl)-D-glucosamine + Orthophosphate (R00660, EC 2.5.1.7). Catalysed by UDP-N-acetylglucosamine 1-carboxyvinyltransferase: murA (SAHV_2084), murZ (SAHV_2108).
- UDP-N-acetyl-3-(1-carboxyvinyl)-D-glucosamine => UDP-N-acetylmuramate. UDP-N-acetylmuramate + NAD+ <=> UDP-N-acetyl-3-(1-carboxyvinyl)-D-glucosamine + NADH + H+ (R03191, EC 1.3.1.98). Catalysed by UDP-N-acetylmuramate dehydrogenase: SAHV_0735.
- UDP-N-acetylmuramate => UDP-N-acetylmuramoyl-L-alanine. ATP + UDP-N-acetylmuramate + L-Alanine <=> ADP + Orthophosphate + UDP-N-acetylmuramoyl-L-alanine (R03193, EC 6.3.2.8). Catalysed by UDP-N-acetylmuramate--alanine ligase: murC (SAHV_1726).
- UDP-N-acetylmuramoyl-L-alanine => UDP-N-acetylmuramoyl-L-alanyl-D-glutamate. ATP + UDP-N-acetylmuramoyl-L-alanine + D-Glutamate <=> ADP + Orthophosphate + UDP-N-acetylmuramoyl-L-alanyl-D-glutamate (R02783, EC 6.3.2.9). Catalysed by UDP-N-acetylmuramoylalanine--D-glutamate ligase: murD (SAHV_1173).
- UDP-N-acetylmuramoyl-L-alanyl-D-glutamate => UDP-N-acetylmuramoyl-L-alanyl-gamma-D-glutamyl-L-lysine. ATP + UDP-N-acetylmuramoyl-L-alanyl-D-glutamate + L-Lysine <=> ADP + Orthophosphate + UDP-N-acetylmuramoyl-L-alanyl-gamma-D-glutamyl-L-lysine (R02786, EC 6.3.2.7). Catalysed by UDP-N-acetylmuramoyl-L-alanyl-D-glutamate-L-lysine ligase: murE (SAHV_1012).
- UDP-N-acetylmuramoyl-L-alanyl-gamma-D-glutamyl-L-lysine + D-Alanyl-D-alanine => UDPMurNAc(oyl-L-Ala-D-gamma-Glu-L-Lys-D-Ala-D-Ala). ATP + UDP-N-acetylmuramoyl-L-alanyl-gamma-D-glutamyl-L-lysine + D-Alanyl-D-alanine <=> ADP + Orthophosphate + UDPMurNAc(oyl-L-Ala-D-gamma-Glu-L-Lys-D-Ala-D-Ala) (R04573, EC 6.3.2.10). Catalysed by UDP-N-acetylmuramoyl-tripeptide--D-alanyl-D-alanine ligase: murF (SAHV_2067).
- UDPMurNAc(oyl-L-Ala-D-gamma-Glu-L-Lys-D-Ala-D-Ala) + di-trans,poly-cis-Undecaprenyl phosphate => MurAc(oyl-L-Ala-D-gamma-Glu-L-Lys-D-Ala-D-Ala)-diphospho-undecaprenol. UDPMurNAc(oyl-L-Ala-D-gamma-Glu-L-Lys-D-Ala-D-Ala) + di-trans,poly-cis-Undecaprenyl phosphate <=> UMP + MurAc(oyl-L-Ala-D-gamma-Glu-L-Lys-D-Ala-D-Ala)-diphospho-undecaprenol (R05629, EC 2.7.8.13). Catalysed by phospho-N-acetylmuramoyl-pentapeptide-transferase: mraY (SAHV_1172).
- MurAc(oyl-L-Ala-D-gamma-Glu-L-Lys-D-Ala-D-Ala)-diphospho-undecaprenol => Undecaprenyl-diphospho-N-acetylmuramoyl-(N-acetylglucosamine)-L-alanyl-gamma-D-glutamyl-L-lysyl-D-alanyl-D-alanine. MurAc(oyl-L-Ala-D-gamma-Glu-L-Lys-D-Ala-D-Ala)-diphospho-undecaprenol + UDP-N-acetyl-alpha-D-glucosamine <=> Undecaprenyl-diphospho-N-acetylmuramoyl-(N-acetylglucosamine)-L-alanyl-gamma-D-glutamyl-L-lysyl-D-alanyl-D-alanine + UDP (R05662, EC 2.4.1.227). Catalysed by UDP-N-acetylglucosamine--N-acetylmuramyl-(pentapeptide) pyrophosphoryl-undecaprenol N-acetylglucosamine transferase: murG (SAHV_1406).
- Undecaprenyl-diphospho-N-acetylmuramoyl-(N-acetylglucosamine)-L-alanyl-gamma-D-glutamyl-L-lysyl-D-alanyl-D-alanine => Undecaprenyl-diphospho-N-acetylmuramoyl-(N-acetylglucosamine)-L-alanyl-D-isoglutaminyl-L-lysyl-D-alanyl-D-alanine. ATP + Undecaprenyl-diphospho-N-acetylmuramoyl-(N-acetylglucosamine)-L-alanyl-gamma-D-glutamyl-L-lysyl-D-alanyl-D-alanine + Ammonia <=> ADP + Orthophosphate + Undecaprenyl-diphospho-N-acetylmuramoyl-(N-acetylglucosamine)-L-alanyl-D-isoglutaminyl-L-lysyl-D-alanyl-D-alanine (R05030, EC 6.3.5.13). Catalysed by lipid II isoglutaminyl synthase (glutamine-hydrolysing): SAHV_1876; lipid II isoglutaminyl synthase (glutamine-hydrolysing): SAHV_1877.
- Undecaprenyl-diphospho-N-acetylmuramoyl-(N-acetylglucosamine)-L-alanyl-D-isoglutaminyl-L-lysyl-D-alanyl-D-alanine => Undecaprenyl-diphospho-N-acetylmuramoyl-(N-acetylglucosamine)-L-alanyl-D-isoglutaminyl-L-lysyl-(glycyl)-D-alanyl-D-alanine. Glycyl-tRNA(Gly) + Undecaprenyl-diphospho-N-acetylmuramoyl-(N-acetylglucosamine)-L-alanyl-D-isoglutaminyl-L-lysyl-D-alanyl-D-alanine <=> tRNA(Gly) + Undecaprenyl-diphospho-N-acetylmuramoyl-(N-acetylglucosamine)-L-alanyl-D-isoglutaminyl-L-lysyl-(glycyl)-D-alanyl-D-alanine (R08776, EC 2.3.2.16). Catalysed by peptidoglycan pentaglycine glycine transferase (the first glycine): fmhB (SAHV_2246).
- Undecaprenyl-diphospho-N-acetylmuramoyl-(N-acetylglucosamine)-L-alanyl-D-isoglutaminyl-L-lysyl-(glycyl)-D-alanyl-D-alanine => Undecaprenyl-diphospho-N-acetylmuramoyl-(N-acetylglucosamine)-L-alanyl-D-isoglutaminyl-L-lysyl-(glycyl)3-D-alanyl-D-alanine. 2 Glycyl-tRNA(Gly) + Undecaprenyl-diphospho-N-acetylmuramoyl-(N-acetylglucosamine)-L-alanyl-D-isoglutaminyl-L-lysyl-(glycyl)-D-alanyl-D-alanine <=> 2 tRNA(Gly) + Undecaprenyl-diphospho-N-acetylmuramoyl-(N-acetylglucosamine)-L-alanyl-D-isoglutaminyl-L-lysyl-(glycyl)3-D-alanyl-D-alanine (R08777, EC 2.3.2.17). Catalysed by peptidoglycan pentaglycine glycine transferase (the second and third glycine): femA (SAHV_1362).
- Undecaprenyl-diphospho-N-acetylmuramoyl-(N-acetylglucosamine)-L-alanyl-D-isoglutaminyl-L-lysyl-(glycyl)3-D-alanyl-D-alanine => Undecaprenyl-diphospho-N-acetylmuramoyl-(N-acetylglucosamine)-L-alanyl-D-isoglutaminyl-L-lysyl-(glycyl)5-D-alanyl-D-alanine. 2 Glycyl-tRNA(Gly) + Undecaprenyl-diphospho-N-acetylmuramoyl-(N-acetylglucosamine)-L-alanyl-D-isoglutaminyl-L-lysyl-(glycyl)3-D-alanyl-D-alanine <=> 2 tRNA(Gly) + Undecaprenyl-diphospho-N-acetylmuramoyl-(N-acetylglucosamine)-L-alanyl-D-isoglutaminyl-L-lysyl-(glycyl)5-D-alanyl-D-alanine (R08778, EC 2.3.2.18). Catalysed by peptidoglycan pentaglycine glycine transferase (the fourth and fifth glycine): femB (SAHV_1363).
- UDP-N-acetylmuramoyl-L-alanyl-gamma-D-glutamyl-meso-2,6-diaminopimelate + D-Alanyl-D-alanine => UDP-N-acetylmuramoyl-L-alanyl-D-glutamyl-6-carboxy-L-lysyl-D-alanyl-D-alanine. ATP + UDP-N-acetylmuramoyl-L-alanyl-gamma-D-glutamyl-meso-2,6-diaminopimelate + D-Alanyl-D-alanine <=> ADP + Orthophosphate + UDP-N-acetylmuramoyl-L-alanyl-D-glutamyl-6-carboxy-L-lysyl-D-alanyl-D-alanine (R04617, EC 6.3.2.10). Catalysed by UDP-N-acetylmuramoyl-tripeptide--D-alanyl-D-alanine ligase: murF.
- UDP-N-acetylmuramoyl-L-alanyl-D-glutamyl-6-carboxy-L-lysyl-D-alanyl-D-alanine + di-trans,poly-cis-Undecaprenyl phosphate => Undecaprenyl-diphospho-N-acetylmuramoyl-L-alanyl-D-glutamyl-meso-2,6-diaminopimeloyl-D-alanyl-D-alanine. UDP-N-acetylmuramoyl-L-alanyl-D-glutamyl-6-carboxy-L-lysyl-D-alanyl-D-alanine + di-trans,poly-cis-Undecaprenyl phosphate <=> UMP + Undecaprenyl-diphospho-N-acetylmuramoyl-L-alanyl-D-glutamyl-meso-2,6-diaminopimeloyl-D-alanyl-D-alanine (R05630, EC 2.7.8.13). Catalysed by phospho-N-acetylmuramoyl-pentapeptide-transferase: mraY.
- Undecaprenyl-diphospho-N-acetylmuramoyl-L-alanyl-D-glutamyl-meso-2,6-diaminopimeloyl-D-alanyl-D-alanine => Undecaprenyl-diphospho-N-acetylmuramoyl-(N-acetylglucosamine)-L-alanyl-D-glutamyl-meso-2,6-diaminopimeloyl-D-alanyl-D-alanine. Undecaprenyl-diphospho-N-acetylmuramoyl-L-alanyl-D-glutamyl-meso-2,6-diaminopimeloyl-D-alanyl-D-alanine + UDP-N-acetyl-alpha-D-glucosamine <=> Undecaprenyl-diphospho-N-acetylmuramoyl-(N-acetylglucosamine)-L-alanyl-D-glutamyl-meso-2,6-diaminopimeloyl-D-alanyl-D-alanine + UDP (R05032, EC 2.4.1.227). Catalysed by UDP-N-acetylglucosamine--N-acetylmuramyl-(pentapeptide) pyrophosphoryl-undecaprenol N-acetylglucosamine transferase: murG.
- UDP-N-acetyl-3-(1-carboxyvinyl)-D-glucosamine => UDP-N-acetylmuramate. UDP-N-acetylmuramate + NADP+ <=> UDP-N-acetyl-3-(1-carboxyvinyl)-D-glucosamine + NADPH + H+ (R03192, EC 1.3.1.98). Catalysed by UDP-N-acetylmuramate dehydrogenase: SAHV_0735.
- D-Alanine <=> D-Alanyl-D-alanine. ATP + 2 D-Alanine <=> ADP + Orthophosphate + D-Alanyl-D-alanine (R01150, EC 6.3.2.4). Catalysed by D-alanine-D-alanine ligase: ddlA (SAHV_2068).
- di-trans,poly-cis-Undecaprenol => di-trans,poly-cis-Undecaprenyl phosphate. ATP + di-trans,poly-cis-Undecaprenol <=> ADP + di-trans,poly-cis-Undecaprenyl phosphate (R05626, EC 2.7.1.66). Catalysed by undecaprenol kinase: SAHV_1556.
- trans,trans-Farnesyl diphosphate => di-trans,poly-cis-Undecaprenyl diphosphate. trans,trans-Farnesyl diphosphate + 8 Isopentenyl diphosphate <=> di-trans,poly-cis-Undecaprenyl diphosphate + 8 Diphosphate (R06447, EC 2.5.1.31). Catalysed by undecaprenyl diphosphate synthase: uppS (SAHV_1250).
- di-trans,poly-cis-Undecaprenyl diphosphate => di-trans,poly-cis-Undecaprenyl phosphate. di-trans,poly-cis-Undecaprenyl diphosphate + H2O <=> di-trans,poly-cis-Undecaprenyl phosphate + Orthophosphate (R05627, EC 3.6.1.27). Catalysed by undecaprenyl-diphosphatase: bacA (SAHV_0680); undecaprenyl-diphosphatase: SAHV_1405.

## Other genes on the map
- pbp2 (SAHV_1438): PBP2 [K05366; EC 2.4.99.28, 3.4.16.4]
- pbp4 (SAHV_0639): penicillin binding protein 4 [K07258; EC 3.4.16.4]
- sgtA (SAHV_1716): probable transglycosylase [K12551; EC 2.4.99.28]
- sgtB (SAHV_1859): similar to penicillin-binding protein 1A/1B [K04478; EC 2.4.99.28]
- pbpA (SAHV_1171): penicillin-binding protein 1 [K12552; EC 3.4.-.-]
- pbp3 (SAHV_1539): penicillin-binding protein 3 [K12553; EC 3.4.-.-]
- mecA (SAHV_0040): penicillin binding protein 2 prime [K02545; EC 3.4.16.4]
